Transport, Mitochondrial in Saccharomyces cerevisiae S288C
Subsystem of lgmncmodiMM904_NADcorrected_1127_MTHFDi (tlawrence3/Tasmanian-Devil), a genome-scale metabolic model of Saccharomyces cerevisiae S288C. It holds 58 reactions and 11 genes.
The model file names no subsystems; reactions are grouped by the subsystem or pathway that their identifiers have in BiGG, VMH, KEGG or MetaCyc, so a group may be only a fragment of its pathway.

reaction | equation | compartment | EC | gene rule | PMID
2 Dehydro 3 deoxy D arabino heptonate7 phohsphate mitochondrial transport via diffusion | 2 Dehydro 3 deoxy D arabino heptonate 7 phosphate [cytosol] ⇌ 2 Dehydro 3 deoxy D arabino heptonate 7 phosphate [mitochondrion] | several | - | - | -
2obut transporter  mitochondrial | 2_Oxobutanoate [cytosol] ⇌ 2_Oxobutanoate [mitochondrion] | several | - | - | -
2 oxoadipate transport out of mitochondria via diffusion | 2_Oxoadipate [mitochondrion] → 2_Oxoadipate [cytosol] | several | - | - | -
3  4 hydroxyphenyl pyruvate mitochondrial transport via proton symport | 3 4 Hydroxyphenyl pyruvate [cytosol] ⇌ 3 4 Hydroxyphenyl pyruvate [mitochondrion] | several | - | - | -
2 Isopropylmalate transport  diffusion  mitochondrial | 3 Carboxy 3 hydroxy 4 methylpentanoate [cytosol] ⇌ 3 Carboxy 3 hydroxy 4 methylpentanoate [mitochondrion] | several | - | - | -
3 Hexaprenyl 4 5 dihydroxybenzoate transport  mitochondrial | 3 Hexaprenyl 4 5 dihydroxybenzoate [cytosol] ⇌ 3 Hexaprenyl 4 5 dihydroxybenzoate [mitochondrion] | several | - | - | -
3 methyl 2 oxobutanoate transport  diffusion  mitochondrial | 3 Methyl 2 oxobutanoate [cytosol] ⇌ 3 Methyl 2 oxobutanoate [mitochondrion] | several | - | - | -
3 Methyl 2 oxopentanoate transport  diffusion  mitochondrial | S 3 Methyl 2 oxopentanoate [cytosol] ⇌ S 3 Methyl 2 oxopentanoate [mitochondrion] | several | - | - | -
3 Octaprenyl 4 hydroxybenzoate mitochondrial transport | 3 Hexaprenyl 4 hydroxybenzoate [cytosol] ⇌ 3 Hexaprenyl 4 hydroxybenzoate [mitochondrion] | several | - | - | -
4 Aminobenzoate mitochondrial transport via diffusion | 4_Aminobenzoate [cytosol] ⇌ 4_Aminobenzoate [mitochondrion] | several | - | - | -
4 Hydroxybenzoate mitochondrial transport | 4_Hydroxybenzoate [cytosol] ⇌ 4_Hydroxybenzoate [mitochondrion] | several | - | - | -
Acetaldehyde mitochondrial diffusion | Acetaldehyde [mitochondrion] ⇌ Acetaldehyde [cytosol] | several | - | - | -
O acetylcarnintine transport into mitochondria via diffusion | O_Acetylcarnitine [cytosol] → O_Acetylcarnitine [mitochondrion] | several | - | - | -
Acetate transport  mitochondrial | Acetate [cytosol] ⇌ Acetate [mitochondrion] | several | - | - | -
S adenosyl L homocysteine reversible transport  mitochondrial | S Adenosyl L homocysteine [cytosol] ⇌ S Adenosyl L homocysteine [mitochondrion] | several | - | - | -
Alanine transport from mitochondia to cytoplasm | L_Alanine [mitochondrion] → L_Alanine [cytosol] | several | - | - | -
S Adenosyl L methionine reversible transport  mitochondrial | S Adenosyl L methionine [cytosol] ⇌ S Adenosyl L methionine [mitochondrion] | several | - | PET8 | -
Citrate transport  mitochondrial | Citrate [cytosol] + Phosphoenolpyruvate [mitochondrion] ⇌ Citrate [mitochondrion] + Phosphoenolpyruvate [cytosol] | several | - | CTP1 | -
Citrate transport  mitochondrial | Citrate [cytosol] + L_Malate [mitochondrion] ⇌ Citrate [mitochondrion] + L_Malate [cytosol] | several | - | CTP1 | -
Citrate transport  mitochondrial | Citrate [cytosol] + Isocitrate [mitochondrion] ⇌ Citrate [mitochondrion] + Isocitrate [cytosol] | several | - | CTP1 | -
Malate transport  mitochondrial | L_Malate [cytosol] ⇌ L_Malate [mitochondrion] | several | - | DIC1 | -
CO2 transport  diffusion   mitochondrial | CO2 [cytosol] ⇌ CO2 [mitochondrion] | several | - | - | -
CoA transporter  mitochondrial   irreversible | Coenzyme_A [cytosol] → Coenzyme_A [mitochondrion] | several | - | LEU5 | -
Carnithine acetylcarnithine carrier  mitochondrial | O_Acetylcarnitine [cytosol] + L_Carnitine [mitochondrion] → O_Acetylcarnitine [mitochondrion] + L_Carnitine [cytosol] | several | - | CRC1 | -
L carnitine transport out of mitochondria via diffusion | L_Carnitine [mitochondrion] → L_Carnitine [cytosol] | several | - | - | -
Dihydroxyacetone phosphate transport  mitochondrial | Dihydroxyacetone_phosphate [mitochondrion] → Dihydroxyacetone_phosphate [cytosol] | several | - | - | -
Dhnpt mitochondrial transport | Dihydroneopterin [cytosol] ⇌ Dihydroneopterin [mitochondrion] | several | 5.1.99. | - | -
Dihydropteroate mitochondrial transport via diffusion | Dihydropteroate [cytosol] ⇌ Dihydropteroate [mitochondrion] | several | - | - | -
D lactate transport  mitochondrial | D_Lactate [cytosol] ⇌ D_Lactate [mitochondrion] | several | - | - | -
D lactatepyruvate antiport  mitochondrial | D_Lactate [cytosol] + Pyruvate [mitochondrion] ⇌ D_Lactate [mitochondrion] + Pyruvate [cytosol] | several | - | - | -
Pyruvate mitochondrial transport via proton symport | Pyruvate [cytosol] ⇌ Pyruvate [mitochondrion] | several | - | - | -
D erythrose 4 phosphate mtiochondrial transport via diffusion | D Erythrose 4 phosphate [cytosol] ⇌ D Erythrose 4 phosphate [mitochondrion] | several | - | - | -
Ethanol transport to mitochondria  diffusion | Ethanol [cytosol] ⇌ Ethanol [mitochondrion] | several | - | - | -
Formate mitochondrial transport | Formate [mitochondrion] → Formate [cytosol] | several | - | - | -
Glycoaldehyde mitochondrial transport | Glycolaldehyde [cytosol] ⇌ Glycolaldehyde [mitochondrion] | several | - | - | -
L glutamate transport into mitochondria via hydroxide ion antiport | L_Glutamate [cytosol] → L_Glutamate [mitochondrion] | several | - | - | -
Glutamate transport  uniporter   mitochondrial | L_Glutamate [cytosol] → L_Glutamate [mitochondrion] | several | - | AGC1 | -
Glycerol 3 phosphate shuttle | Glycerol 3 phosphate [cytosol] → Glycerol 3 phosphate [mitochondrion] | several | - | - | -
Glycine mitochondrial transport via proton symport | Glycine [cytosol] ⇌ Glycine [mitochondrion] | several | - | - | -
GTPGDP translocase  mitochondrial  electroneutral | GDP → GTP | mitochondrion | - | GGC1 | -
Hydroxymethylglutaryl CoA reversible mitochondrial transport | Hydroxymethylglutaryl_CoA [cytosol] ⇌ Hydroxymethylglutaryl_CoA [mitochondrion] | several | - | - | -
Isoleucine transport from mitochondria to cytosol | L_Isoleucine [mitochondrion] → L_Isoleucine [cytosol] | several | - | - | -
Isopentenyl diphosphate transport  mitochondrial | Isopentenyl_diphosphate [cytosol] ⇌ Isopentenyl_diphosphate [mitochondrion] | several | - | - | -
Oxaloacetate transport  mitochondrial | Oxaloacetate [cytosol] ⇌ Oxaloacetate [mitochondrion] | several | - | OAC1 | -
Ornithine mitochondrial transport via proton antiport | Ornithine [mitochondrion] ⇌ Ornithine [cytosol] | several | - | ORT1 | -
Panthetheine 4  phosphate reversible mitochondrial transport | Pantetheine 4 phosphate [cytosol] ⇌ Pantetheine 4 phosphate [mitochondrion] | several | - | - | -
Adenosine 3  5  bisphosphate mitochondrial transport | Adenosine 3 5 bisphosphate [cytosol] ⇌ Adenosine 3 5 bisphosphate [mitochondrion] | several | - | - | -
All trans Pentaprenyl diphosphate transport  mitochondrial | all trans Pentaprenyl diphosphate [cytosol] ⇌ all trans Pentaprenyl diphosphate [mitochondrion] | several | - | - | -
L proline transport  mitochondrial | L_Proline [cytosol] ⇌ L_Proline [mitochondrion] | several | - | - | -
Serine mitochondrial transport via proton symport | L_Serine [cytosol] ⇌ L_Serine [mitochondrion] | several | - | - | -
Threonine mitochondrial transport via proton symport | L_Threonine [cytosol] ⇌ L_Threonine [mitochondrion] | several | - | - | -
Tyrosine mitochondrial transport via proton symport | L_Tyrosine [cytosol] ⇌ L_Tyrosine [mitochondrion] | several | - | - | -
Valine reversible mitochondrial transport via proton symport | L_Valine [cytosol] ⇌ L_Valine [mitochondrion] | several | - | - | -
Aspartate glutamate transporter | L_Aspartate [mitochondrion] + L_Glutamate [cytosol] → L_Aspartate [cytosol] + L_Glutamate [mitochondrion] | several | - | AGC1 | -
Aspartate mitochondrial transport via proton symport | L_Aspartate [cytosol] ⇌ L_Aspartate [mitochondrion] | several | - | - | -
Fumarate reductase  cytosolicmitochondrial | Fumarate → Succinate | cytosol | 1.3.5.1, 1.3.99.1 | FRD1 | -
Succinate transport  mitochondrial | Succinate [cytosol] → Succinate [mitochondrion] | several | - | DIC1 | -
Succinate fumarate transport  mitochondrial | Fumarate [mitochondrion] + Succinate [cytosol] → Fumarate [cytosol] + Succinate [mitochondrion] | several | - | SFC1 or DIC1 | -